One subsystem of ecModel (SysBioChalmers/EnzymeConstrained_humanModels), a genome-scale metabolic model of Homo sapiens: 18 reactions and 13 genes.

1. (arm)
   4 Fe2+ + 4 H+ + O2 -> pmet_HMR_3991  (extracellular)
   Genes: CP or HPS3 or FXN or FTH1

2. (No1)
   pmet_HMR_3991 + 0.0022002 prot_P00450 -> 4 Fe3+ + 2 H2O  (extracellular)
   Genes: CP

3. (No2)
   pmet_HMR_3991 + 0.0022002 prot_Q969F9 -> 4 Fe3+ + 2 H2O  (extracellular)
   Genes: HPS3

4. (No3)
   pmet_HMR_3991 + 0.0022002 prot_Q16595 -> 4 Fe3+ + 2 H2O  (extracellular)
   Genes: FXN

5. (No4)
   pmet_HMR_3991 + 0.0022002 prot_P02794 -> 4 Fe3+ + 2 H2O  (extracellular)
   Genes: FTH1

6. (No1)
   2-amino-3-oxoadipate [mitochondria] + 0.00030193 prot_P13196 [extracellular] -> 5-aminolevulinate [mitochondria] + CO2 [mitochondria]
   Genes: ALAS1

7. (No1)
   2 5-aminolevulinate [cytosol] + 7.8324e-05 prot_P13716 [extracellular] -> 2 H2O [cytosol] + porphobilinogen [cytosol]
   Genes: ALAD

8. (No1)
   H2O [cytosol] + 4 porphobilinogen [cytosol] + 0.0044444 prot_P08397 [extracellular] -> hydroxymethylbilane [cytosol] + 4 NH3 [cytosol]
   Genes: HMBS

9. (reversible)
   hydroxymethylbilane -> H2O + uroporphyrinogen I  (cytosol)

10. HMR 4771
   H2O + uroporphyrinogen I -> hydroxymethylbilane  (cytosol)

11. (No1)
   hydroxymethylbilane [cytosol] + 3.1211e-07 prot_P10746 [extracellular] -> H2O [cytosol] + uroporphyrinogen III [cytosol]
   Genes: UROS

12. (No1)
   uroporphyrinogen III [cytosol] + 0.00087627 prot_P06132 [extracellular] -> 4 CO2 [cytosol] + coproporphyrinogen III [cytosol]
   Genes: UROD

13. (No1)
   coproporphyrinogen III [cytosol] + O2 [cytosol] + 0.01634 prot_P36551 [extracellular] -> 2 CO2 [cytosol] + 2 H2O [cytosol] + protoporphyrinogen IX [cytosol]
   Genes: CPOX

14. (No1)
   3 O2 [cytosol] + protoporphyrinogen IX [cytosol] + 0.0055556 prot_P50336 [extracellular] -> 3 H2O2 [cytosol] + protoporphyrin [cytosol]
   Genes: PPOX

15. (No1)
   uroporphyrinogen I [cytosol] + 0.00087627 prot_P06132 [extracellular] -> 4 CO2 [cytosol] + coproporphyrinogen I [cytosol]
   Genes: UROD

16. (No1)
   3 O2 [mitochondria] + protoporphyrinogen IX [mitochondria] + 0.0055556 prot_P50336 [extracellular] -> 3 H2O2 [mitochondria] + protoporphyrin [mitochondria]
   Genes: PPOX

17. (No1)
   Fe2+ [mitochondria] + protoporphyrin [mitochondria] + 0.0027778 prot_P22830 [extracellular] -> 2 H+ [cytosol] + heme [mitochondria]
   Genes: FECH

18. (No1)
   apocytochrome-C [mitochondria] + heme [mitochondria] + 1.5263e-07 prot_P53701 [extracellular] -> cytochrome-C [mitochondria]
   Genes: HCCS

Genes: CP, HPS3, FXN, FTH1, ALAS1, ALAD, HMBS, UROS, UROD, CPOX, PPOX, FECH, HCCS

Subsystem: Porphyrin metabolism